AGORA2 Staphylococcus aureus A9299: Butanoate metabolism
Organism: Staphylococcus aureus A9299
5 reactions and 5 genes.

- (S)-2-Acetolactate + proton -> (R)-Acetoin + Carbon dioxide in the cytosol. acetolactate decarboxylase (EC 4.1.1.5), encoded by SAKG_RS17575 or SAKG_RS05210.
- (R)-Acetoin + Coenzyme A + Nicotinamide adenine dinucleotide <-> Acetaldehyde + Acetyl-CoA + proton + Nicotinamide adenine dinucleotide - reduced in the cytosol. acetoin dehydrogenase complex (EC 2.3.1.190), no gene assigned.
- R R 2 3 Butanediol + Nicotinamide adenine dinucleotide <-> (R)-Acetoin + proton + Nicotinamide adenine dinucleotide - reduced in the cytosol. R R butanediol dehydrogenase (EC 1.1.1.4), encoded by SAKG_RS14045.
- crotonoyl-CoA(4-) + proton + Nicotinamide adenine dinucleotide - reduced <-> Butanoyl-CoA + Nicotinamide adenine dinucleotide in the cytosol. acyl-CoA dehydrogenase (butanoyl-CoA) (EC 1.3.8.1), encoded by SAKG_RS17210 or SAKG_RS14775.
- proton + trans-Hex-2-enoyl-CoA + Nicotinamide adenine dinucleotide - reduced <-> Hexanoyl-CoA (n-C6:0CoA) + Nicotinamide adenine dinucleotide in the cytosol. acyl-CoA dehydrogenase (hexanoyl-CoA) (EC 1.3.8.1), encoded by SAKG_RS14775 or SAKG_RS17210.

Genes: SAKG_RS17575, SAKG_RS05210, SAKG_RS17210, SAKG_RS14775, SAKG_RS14045